One subsystem of The Consensus Genome-Scale Metabolic Model of Yeast (hongzhonglu/digital_cell_course), a genome-scale metabolic model of Saccharomyces cerevisiae S288C: 10 reactions and 7 genes.

reaction | equation | compartment | EC | gene rule | PMID
aldehyde dehydrogenase (tryptophol, NAD) | H+ + indol-3-ylacetaldehyde + NADH → NAD + tryptophol | cytoplasm | 1.1.1.-, 1.1.1.1, 1.1.1.284 | ADH5 or SFA1 or ADH1 | 12702265
aldehyde dehydrogenase (tryptophol, NAD) | H+ + indol-3-ylacetaldehyde + NADH → NAD + tryptophol | mitochondrion | 1.1.1.1 | ADH4 or ADH3 | 12499363
formaldehyde dehydrogenase | formaldehyde + glutathione + NAD → H+ + NADH + S-formylglutathione | cytoplasm | 1.1.1.-, 1.1.1.1, 1.1.1.284 | SFA1 | -
tyrosine transaminase | 3-(4-hydroxyphenyl)pyruvate + L-glutamate ⇌ 2-oxoglutarate + L-tyrosine | cytoplasm | 2.6.1.39, 2.6.1.57 | ARO8 | 9491082, 9491083
tyrosine transaminase | 3-(4-hydroxyphenyl)pyruvate + L-glutamate → 2-oxoglutarate + L-tyrosine | peroxisome | 2.6.1.1 | AAT2 | -
acid phosphatase / phosphotransferase | H2O + O(4)-phospho-L-tyrosine → L-tyrosine + phosphate | cytoplasm | - | - | -
4-Hydroxyphenylpyruvate:oxygen oxidoreductase (hydroxylating,decarboxylating) | 3-(4-hydroxyphenyl)pyruvate + oxygen → carbon dioxide + homogentisate | cytoplasm | 1.13.11.27 | - | -
Homogentisate:oxygen 1,2-oxidoreductase (decyclizing) | oxygen + homogentisate → H+ + 4-maleylacetoacetate | cytoplasm | 1.13.11.5 | - | -
4-Maleylacetoacetate cis-trans-isomerase | 4-maleylacetoacetate → 4-fumarylacetoacetate | cytoplasm | 5.2.1.2 | - | -
4-fumarylacetoacetate fumarylhydrolase | H2O + 4-fumarylacetoacetate → fumarate + H+ + acetoacetate | cytoplasm | 3.7.1.2 | - | -

Subsystem: Tyrosine metabolism